Pathway: Carbon metabolism - Listeria monocytogenes SLCC2372 (serotype 1/2c)
KEGG pathway lmx01200
Organism: Listeria monocytogenes SLCC2372 (serotype 1/2c) (Prokaryotes > Bacteria > Bacilli > Listeria)
Projected from a reference pathway through KEGG orthologs, so not all of it need apply to this organism.
Class: Pathway map

Pentose phosphate pathway (Pentose phosphate cycle) (module M00004, complete in this genome):
Step 1: beta-D-Glucose 6-phosphate => D-Glucono-1,5-lactone 6-phosphate. beta-D-Glucose 6-phosphate + NADP+ <=> D-Glucono-1,5-lactone 6-phosphate + NADPH + H+ (R02736, EC 1.1.1.363, 1.1.1.49). Catalysed by glucose-6-phosphate 1-dehydrogenase: zwf (LMOSLCC2372_2044). Alternatively: beta-D-Glucose 6-phosphate + NAD+ <=> D-Glucono-1,5-lactone 6-phosphate + NADH + H+ (R10907, EC 1.1.1.363). Catalysed by glucose-6-phosphate 1-dehydrogenase: zwf.
Step 2: D-Glucono-1,5-lactone 6-phosphate => 6-Phospho-D-gluconate. D-Glucono-1,5-lactone 6-phosphate + H2O <=> 6-Phospho-D-gluconate (R02035, EC 3.1.1.31). Catalysed by 6-phosphogluconolactonase: LMOSLCC2372_0567.
Step 3: 6-Phospho-D-gluconate => D-Ribulose 5-phosphate. 6-Phospho-D-gluconate + NADP+ <=> D-Ribulose 5-phosphate + CO2 + NADPH + H+ (R01528, EC 1.1.1.44). Catalysed by 6-phosphogluconate dehydrogenase: gnd (LMOSLCC2372_1438). Alternatively: 6-Phospho-D-gluconate + NAD+ <=> D-Ribulose 5-phosphate + CO2 + NADH + H+ (R10221, EC 1.1.1.343). Catalysed by 6-phosphogluconate dehydrogenase: gnd.
Step 4: D-Ribulose 5-phosphate <=> D-Xylulose 5-phosphate (R01529, EC 5.1.3.1). Catalysed by ribulose-phosphate 3-epimerase: LMOSLCC2372_0507, rpe-1 (LMOSLCC2372_0513), LMOSLCC2372_0746, rpe-2 (LMOSLCC2372_1884), rpe-3 (LMOSLCC2372_2725), LMOSLCC2372_2727.
Step 5: From the product of step 3: D-Ribulose 5-phosphate <=> D-Ribose 5-phosphate. D-Ribose 5-phosphate <=> D-Ribulose 5-phosphate (R01056, EC 5.3.1.6). Catalysed by ribose 5-phosphate isomerase A: rpiA (LMOSLCC2372_0989); ribose 5-phosphate isomerase B: rpiB-1 (LMOSLCC2372_0346), rpiB-2 (LMOSLCC2372_0506), rpiB (LMOSLCC2372_0747), rpiB-3 (LMOSLCC2372_2728), rpiB-4 (LMOSLCC2372_2740).
Step 6: D-Ribose 5-phosphate + D-Xylulose 5-phosphate <=> Sedoheptulose 7-phosphate + D-Glyceraldehyde 3-phosphate. Sedoheptulose 7-phosphate + D-Glyceraldehyde 3-phosphate <=> D-Ribose 5-phosphate + D-Xylulose 5-phosphate (R01641, EC 2.2.1.1). Catalysed by transketolase: tkt-1 (LMOSLCC2372_0343), LMOSLCC2372_1046, LMOSLCC2372_1047, tkt-2 (LMOSLCC2372_1366), tkt-3 (LMOSLCC2372_2726).
Step 7: Sedoheptulose 7-phosphate + D-Glyceraldehyde 3-phosphate <=> D-Erythrose 4-phosphate + D-Fructose 6-phosphate (R08575, EC 2.2.1.2). Catalysed by transaldolase: talC-1 (LMOSLCC2372_0344), talC-2 (LMOSLCC2372_2822).
Step 8: D-Erythrose 4-phosphate + D-Xylulose 5-phosphate <=> D-Fructose 6-phosphate + D-Glyceraldehyde 3-phosphate. D-Fructose 6-phosphate + D-Glyceraldehyde 3-phosphate <=> D-Erythrose 4-phosphate + D-Xylulose 5-phosphate (R01067, EC 2.2.1.1). Catalysed by transketolase: tkt-1, LMOSLCC2372_1046, LMOSLCC2372_1047, tkt-2, tkt-3.
Step 9: D-Fructose 6-phosphate <=> alpha-D-Glucose 6-phosphate. alpha-D-Glucose 6-phosphate <=> D-Fructose 6-phosphate (R13199, EC 5.3.1.9). Catalysed by glucose-6-phosphate isomerase: pgi (LMOSLCC2372_2430).
Step 10: alpha-D-Glucose 6-phosphate <=> beta-D-Glucose 6-phosphate (R02739, EC 5.3.1.9). Catalysed by glucose-6-phosphate isomerase: pgi.

Glycolysis (Embden-Meyerhof pathway), glucose => pyruvate (module M00001, complete in this genome):
Step 1: alpha-D-Glucose => alpha-D-Glucose 6-phosphate. ATP + alpha-D-Glucose <=> ADP + alpha-D-Glucose 6-phosphate (R01786, EC 2.7.1.2). Catalysed by glucokinase: glcK (LMOSLCC2372_1400).
Step 2: alpha-D-Glucose 6-phosphate <=> D-Fructose 6-phosphate. Reaction R13199 (pgi), as in step 9 of module M00004.
Step 3: D-Fructose 6-phosphate => D-Fructose 1,6-bisphosphate. ATP + D-Fructose 6-phosphate <=> ADP + D-Fructose 1,6-bisphosphate (R00756, EC 2.7.1.11). Catalysed by 6-phosphofructokinase 1: pfk (LMOSLCC2372_1634).
Step 4: D-Fructose 1,6-bisphosphate <=> Glycerone phosphate + D-Glyceraldehyde 3-phosphate (R01068, EC 4.1.2.13). Catalysed by fructose-bisphosphate aldolase, class II: LMOSLCC2372_0361, LMOSLCC2372_2201, LMOSLCC2372_2202.
Step 5: Glycerone phosphate <=> D-Glyceraldehyde 3-phosphate. D-Glyceraldehyde 3-phosphate <=> Glycerone phosphate (R01015, EC 5.3.1.1). Catalysed by triosephosphate isomerase (TIM): tpiA-1 (LMOSLCC2372_0347), tpi (LMOSLCC2372_2519).
Step 6: D-Glyceraldehyde 3-phosphate <=> 3-Phospho-D-glyceroyl phosphate. D-Glyceraldehyde 3-phosphate + Orthophosphate + NAD+ <=> 3-Phospho-D-glyceroyl phosphate + NADH + H+ (R01061, EC 1.2.1.12). Catalysed by glyceraldehyde 3-phosphate dehydrogenase (phosphorylating): gap (LMOSLCC2372_2521).
Step 7: 3-Phospho-D-glyceroyl phosphate <=> 3-Phospho-D-glycerate. ATP + 3-Phospho-D-glycerate <=> ADP + 3-Phospho-D-glyceroyl phosphate (R01512, EC 2.7.2.3). Catalysed by phosphoglycerate kinase: pgk (LMOSLCC2372_2520).
Step 8: 3-Phospho-D-glycerate <=> 2-Phospho-D-glycerate. 2-Phospho-D-glycerate <=> 3-Phospho-D-glycerate (R01518, EC 5.4.2.11, 5.4.2.12). Catalysed by 2,3-bisphosphoglycerate-dependent phosphoglycerate mutase: gpm (LMOSLCC2372_2273); 2,3-bisphosphoglycerate-independent phosphoglycerate mutase: pgm (LMOSLCC2372_2518).
Step 9: 2-Phospho-D-glycerate <=> Phosphoenolpyruvate. 2-Phospho-D-glycerate <=> Phosphoenolpyruvate + H2O (R00658, EC 4.2.1.11). Catalysed by enolase 1/2/3: eno (LMOSLCC2372_2517).
Step 10: Phosphoenolpyruvate => Pyruvate. ATP + Pyruvate <=> ADP + Phosphoenolpyruvate (R00200, EC 2.7.1.40). Catalysed by pyruvate kinase: pyk (LMOSLCC2372_1633).

Glycine cleavage system (module M00621, complete in this genome):
Step 1: Glycine + Lipoylprotein <=> [Protein]-S8-aminomethyldihydrolipoyllysine + CO2 (R03425, EC 1.4.4.2). Catalysed by glycine cleavage system P protein (glycine dehydrogenase) subunit 1: gcvP1 (LMOSLCC2372_1410); glycine cleavage system P protein (glycine dehydrogenase) subunit 2: gcvP2 (LMOSLCC2372_1411).
Step 2: [Protein]-S8-aminomethyldihydrolipoyllysine + Tetrahydrofolate <=> Dihydrolipoylprotein + 5,10-Methylenetetrahydrofolate + Ammonia (R04125, EC 2.1.2.10). Catalysed by glycine cleavage system T protein (aminomethyltransferase): gcvT (LMOSLCC2372_1409).
Step 3: Dihydrolipoylprotein => Lipoylprotein. Dihydrolipoylprotein + NAD+ <=> Lipoylprotein + NADH + H+ (R03815, EC 1.8.1.4). Catalysed by dihydrolipoyl dehydrogenase: pdhD (LMOSLCC2372_1069), LMOSLCC2372_1432.
Step 4: From the substrate of step 2: Glycine + Tetrahydrofolate => Ammonia + 5,10-Methylenetetrahydrofolate. Glycine + Tetrahydrofolate + NAD+ <=> 5,10-Methylenetetrahydrofolate + Ammonia + CO2 + NADH + H+ (R01221, EC 1.4.1.27). Catalysed by glycine cleavage system P protein (glycine dehydrogenase) subunit 1: gcvP1; glycine cleavage system P protein (glycine dehydrogenase) subunit 2: gcvP2; dihydrolipoyl dehydrogenase: pdhD, LMOSLCC2372_1432; glycine cleavage system T protein (aminomethyltransferase): gcvT; glycine cleavage system H protein: gcvH (LMOSLCC2372_2487).

Citrate cycle, first carbon oxidation, oxaloacetate => 2-oxoglutarate (module M00010, complete in this genome):
Step 1: Oxaloacetate + Acetyl-CoA <=> Citrate. Citrate + CoA <=> Acetyl-CoA + H2O + Oxaloacetate (R00351, EC 2.3.3.1, 2.3.3.5). Catalysed by citrate synthase: citZ (LMOSLCC2372_1630).
Step 2: Citrate => Isocitrate. Citrate <=> cis-Aconitate + H2O (R01325, EC 4.2.1.3). Catalysed by aconitate hydratase: acnA (LMOSLCC2372_1707). Then: Isocitrate <=> cis-Aconitate + H2O (R01900, EC 4.2.1.3). Catalysed by aconitate hydratase: acnA. Alternatively: Citrate <=> Isocitrate (R01324, EC 4.2.1.3). Catalysed by aconitate hydratase: acnA.
Step 3: Isocitrate => 2-Oxoglutarate. Isocitrate + NADP+ <=> Oxalosuccinate + NADPH + H+ (R01899, EC 1.1.1.42). Catalysed by isocitrate dehydrogenase: citC (LMOSLCC2372_1629). Then: Oxalosuccinate <=> 2-Oxoglutarate + CO2 (R00268, EC 1.1.1.42). Catalysed by isocitrate dehydrogenase: citC. Alternatively: Isocitrate + NADP+ <=> 2-Oxoglutarate + CO2 + NADPH + H+ (R00267, EC 1.1.1.42). Catalysed by isocitrate dehydrogenase: citC.

Pyruvate oxidation, pyruvate => acetyl-CoA (module M00307, complete in this genome):
Step 1: Pyruvate + Thiamin diphosphate => 2-(alpha-Hydroxyethyl)thiamine diphosphate. Pyruvate + Thiamin diphosphate <=> 2-(alpha-Hydroxyethyl)thiamine diphosphate + CO2 (R00014, EC 1.2.4.1). Catalysed by pyruvate dehydrogenase E1 component subunit alpha: pdhA (LMOSLCC2372_1066); pyruvate dehydrogenase E1 component subunit beta: pdhB (LMOSLCC2372_1067).
Step 2: 2-(alpha-Hydroxyethyl)thiamine diphosphate + Enzyme N6-(lipoyl)lysine <=> [Dihydrolipoyllysine-residue acetyltransferase] S-acetyldihydrolipoyllysine + Thiamin diphosphate (R03270, EC 1.2.4.1). Catalysed by pyruvate dehydrogenase E1 component subunit alpha: pdhA; pyruvate dehydrogenase E1 component subunit beta: pdhB.
Step 3: [Dihydrolipoyllysine-residue acetyltransferase] S-acetyldihydrolipoyllysine => Acetyl-CoA + Enzyme N6-(dihydrolipoyl)lysine. Acetyl-CoA + Enzyme N6-(dihydrolipoyl)lysine <=> CoA + [Dihydrolipoyllysine-residue acetyltransferase] S-acetyldihydrolipoyllysine (R02569, EC 2.3.1.12). Catalysed by pyruvate dehydrogenase E2 component (dihydrolipoyllysine-residue acetyltransferase): pdhC (LMOSLCC2372_1068).
Alternative to steps 1-3: Pyruvate => Acetyl-CoA. Pyruvate + CoA + NAD+ <=> Acetyl-CoA + CO2 + NADH + H+ (R00209, EC 1.2.1.104). Catalysed by pyruvate dehydrogenase E1 component subunit alpha: pdhA; pyruvate dehydrogenase E1 component subunit beta: pdhB; dihydrolipoyl dehydrogenase: pdhD, LMOSLCC2372_1432; pyruvate dehydrogenase E2 component (dihydrolipoyllysine-residue acetyltransferase): pdhC. Alternatively: 2 Reduced ferredoxin + Acetyl-CoA + CO2 + 2 H+ <=> 2 Oxidized ferredoxin + Pyruvate + CoA (R01196, EC 1.2.7.1). Catalysed by pyruvate-ferredoxin/flavodoxin oxidoreductase: LMOSLCC2372_0839. Alternatively: Pyruvate + CoA + Oxidized flavodoxin <=> Acetyl-CoA + CO2 + Reduced flavodoxin (R10866, EC 1.2.8.1). Catalysed by pyruvate-ferredoxin/flavodoxin oxidoreductase: LMOSLCC2372_0839.
Step 4: Enzyme N6-(dihydrolipoyl)lysine => Enzyme N6-(lipoyl)lysine. Enzyme N6-(dihydrolipoyl)lysine + NAD+ <=> Enzyme N6-(lipoyl)lysine + NADH + H+ (R07618, EC 1.8.1.4). Catalysed by dihydrolipoyl dehydrogenase: pdhD, LMOSLCC2372_1432.

Cysteine biosynthesis, serine => cysteine (module M00021, complete in this genome):
Step 1: L-Serine => O-Acetyl-L-serine. L-Serine + Acetyl-CoA <=> O-Acetyl-L-serine + CoA (R00586, EC 2.3.1.30). Catalysed by serine O-acetyltransferase: cysE (LMOSLCC2372_0240).
Step 2: O-Acetyl-L-serine + Hydrogen sulfide => L-Cysteine. O-Acetyl-L-serine + Hydrogen sulfide <=> L-Cysteine + Acetate (R00897, EC 2.5.1.47). Catalysed by cysteine synthase: cysK (LMOSLCC2372_0224).

Phosphate acetyltransferase-acetate kinase pathway, acetyl-CoA => acetate (module M00579, complete in this genome):
Step 1: Acetyl-CoA <=> Acetyl phosphate. Acetyl-CoA + Orthophosphate <=> CoA + Acetyl phosphate (R00230, EC 2.3.1.8). Catalysed by phosphate acetyltransferase: pta (LMOSLCC2372_2170).
Step 2: Acetyl phosphate <=> Acetate. ATP + Acetate <=> ADP + Acetyl phosphate (R00315, EC 2.7.2.1). Catalysed by acetate kinase: ackA-1 (LMOSLCC2372_1163), ackA-2 (LMOSLCC2372_1645).

Serine biosynthesis, glycerate-3P => serine (module M00020, partly present):
Step 1: 3-Phospho-D-glycerate => 3-Phosphonooxypyruvate. 3-Phospho-D-glycerate + NAD+ <=> 3-Phosphonooxypyruvate + NADH + H+ (R01513, EC 1.1.1.95). Catalysed by D-3-phosphoglycerate dehydrogenase / 2-oxoglutarate reductase: LMOSLCC2372_2904.
Step 2: 3-Phosphonooxypyruvate => O-Phospho-L-serine. O-Phospho-L-serine + 2-Oxoglutarate <=> 3-Phosphonooxypyruvate + L-Glutamate (R04173, EC 2.6.1.52). Catalysed by phosphoserine aminotransferase: serC (LMOSLCC2372_2905).
Step 3: O-Phospho-L-serine => L-Serine. Reaction R00582. No gene is listed for this step.

Further reactions:
Acetyl-CoA => Malonyl-CoA. ATP + Acetyl-CoA + HCO3- <=> ADP + Orthophosphate + Malonyl-CoA (R00742, EC 6.4.1.2). Catalysed by acetyl-CoA carboxylase, biotin carboxylase subunit: accC (LMOSLCC2372_1418); acetyl-CoA carboxylase carboxyl transferase subunit alpha: accA (LMOSLCC2372_1635); acetyl-CoA carboxylase carboxyl transferase subunit beta: accD (LMOSLCC2372_1636); acetyl-CoA carboxylase biotin carboxyl carrier protein: accB (LMOSLCC2372_1417).
Fumarate <=> (S)-Malate. (S)-Malate <=> Fumarate + H2O (R01082, EC 4.2.1.2). Catalysed by fumarate hydratase, class II: fumC (LMOSLCC2372_2293).
Acetoacetyl-CoA <=> Acetyl-CoA. 2 Acetyl-CoA <=> CoA + Acetoacetyl-CoA (R00238, EC 2.3.1.9). Catalysed by acetyl-CoA C-acetyltransferase: LMOSLCC2372_1475.
D-Erythrose 4-phosphate + Glycerone phosphate => Sedoheptulose 1,7-bisphosphate. Sedoheptulose 1,7-bisphosphate <=> Glycerone phosphate + D-Erythrose 4-phosphate (R01829, EC 4.1.2.13). Catalysed by fructose-bisphosphate aldolase, class II: LMOSLCC2372_0361, LMOSLCC2372_2201, LMOSLCC2372_2202.
Pyruvate => Phosphoenolpyruvate. ATP + Pyruvate + Orthophosphate <=> AMP + Phosphoenolpyruvate + Diphosphate (R00206, EC 2.7.9.1). Catalysed by pyruvate, orthophosphate dikinase: ppdK (LMOSLCC2372_1933).
Pyruvate => Oxaloacetate. ATP + Pyruvate + HCO3- <=> ADP + Orthophosphate + Oxaloacetate (R00344, EC 6.4.1.1). Catalysed by pyruvate carboxylase: pycA (LMOSLCC2372_1086).
Hydrogen peroxide => Oxygen. 2 Hydrogen peroxide <=> Oxygen + 2 H2O (R00009, EC 1.11.1.6). Catalysed by catalase: kat (LMOSLCC2372_2864).
Glycine => L-Serine. 5,10-Methylenetetrahydrofolate + Glycine + H2O <=> Tetrahydrofolate + L-Serine (R00945, EC 2.1.2.1). Catalysed by glycine hydroxymethyltransferase: glyA (LMOSLCC2372_2602).
Acetate => Acetyl-CoA. ATP + Acetate + CoA <=> AMP + Diphosphate + Acetyl-CoA (R00235, EC 6.2.1.1). Catalysed by acetyl-CoA synthetase: acsA (LMOSLCC2372_2799).
Formate + Tetrahydrofolate => 10-Formyltetrahydrofolate. Tetrahydrofolate + Formate + ATP <=> ADP + Orthophosphate + 10-Formyltetrahydrofolate (R00943, EC 6.3.4.3). Catalysed by formate--tetrahydrofolate ligase: fhs (LMOSLCC2372_1943).
10-Formyltetrahydrofolate => 5,10-Methenyltetrahydrofolate. 5,10-Methenyltetrahydrofolate + H2O <=> 10-Formyltetrahydrofolate + H+ (R01655, EC 3.5.4.9). Catalysed by methylenetetrahydrofolate dehydrogenase (NADP+) / methenyltetrahydrofolate cyclohydrolase: folD (LMOSLCC2372_1421).
5,10-Methenyltetrahydrofolate => 5,10-Methylenetetrahydrofolate. 5,10-Methylenetetrahydrofolate + NADP+ <=> 5,10-Methenyltetrahydrofolate + NADPH (R01220, EC 1.5.1.5). Catalysed by methylenetetrahydrofolate dehydrogenase (NADP+) / methenyltetrahydrofolate cyclohydrolase: folD.
3-Oxopropanoate => Acetyl-CoA. 3-Oxopropanoate + CoA + NAD+ <=> Acetyl-CoA + CO2 + NADH + H+ (R00705, EC 1.2.1.18, 1.2.1.27). Catalysed by malonate-semialdehyde dehydrogenase (acetylating) / methylmalonate-semialdehyde dehydrogenase: iolA (LMOSLCC2372_0387).
3-Oxopropanoate => Acetyl-CoA. 3-Oxopropanoate + CoA + NADP+ <=> Acetyl-CoA + CO2 + NADPH + H+ (R00706, EC 1.2.1.18). Catalysed by malonate-semialdehyde dehydrogenase (acetylating) / methylmalonate-semialdehyde dehydrogenase: iolA.
2-Dehydro-3-deoxy-6-phospho-D-gluconate <=> D-Glyceraldehyde 3-phosphate + Pyruvate (R05605, EC 4.1.2.14). Catalysed by 2-dehydro-3-deoxyphosphogluconate aldolase / (4S)-4-hydroxy-2-oxoglutarate aldolase: LMOSLCC2372_2035.
D-Ribose 5-phosphate <=> 5-Phospho-alpha-D-ribose 1-diphosphate. ATP + D-Ribose 5-phosphate <=> AMP + 5-Phospho-alpha-D-ribose 1-diphosphate (R01049, EC 2.7.6.1). Catalysed by ribose-phosphate pyrophosphokinase: prs-1 (LMOSLCC2372_0200), prs-2 (LMOSLCC2372_0517).
(Z)-But-2-ene-1,2,3-tricarboxylate <=> (2S,3R)-3-Hydroxybutane-1,2,3-tricarboxylate. (2S,3R)-3-Hydroxybutane-1,2,3-tricarboxylate <=> (Z)-But-2-ene-1,2,3-tricarboxylate + H2O (R04425, EC 4.2.1.99). Catalysed by aconitate hydratase A / 2-methylisocitrate dehydratase: acnA.
2-Oxoglutarate => Succinyl-CoA. 2-Oxoglutarate + CoA + NAD+ <=> Succinyl-CoA + CO2 + NADH + H+ (R08549, EC 1.2.1.105). Catalysed by dihydrolipoyl dehydrogenase: pdhD, LMOSLCC2372_1432.
alpha-D-Glucose 6-phosphate <=> beta-D-Fructose 6-phosphate (R02740, EC 5.3.1.9). Catalysed by glucose-6-phosphate isomerase: pgi.
L-Serine => Ammonia + Pyruvate. L-Serine <=> Pyruvate + Ammonia (R00220, EC 4.3.1.17, 4.3.1.19). Catalysed by L-serine dehydratase: sdhA (LMOSLCC2372_1878), sdhB (LMOSLCC2372_1879); threonine dehydratase: ilvA (LMOSLCC2372_2057).
Ammonia => Carbamoyl phosphate. ATP + Ammonia + HCO3- <=> ADP + Carbamoyl phosphate + H2O (R00150, EC 2.7.2.2). Catalysed by carbamate kinase: arcC (LMOSLCC2372_0039).
Formate => CO2. Formate + NAD+ <=> H+ + CO2 + NADH (R00519, EC 1.17.1.9). Catalysed by formate dehydrogenase major subunit: fdhF (LMOSLCC2372_2651).
D-Gluconic acid => 6-Phospho-D-gluconate. ATP + D-Gluconic acid <=> ADP + 6-Phospho-D-gluconate (R01737, EC 2.7.1.12). Catalysed by gluconokinase: gntK (LMOSLCC2372_2791).

Modules complete in this genome:
Cysteine biosynthesis, serine => cysteine (M00021)
Citrate cycle, first carbon oxidation, oxaloacetate => 2-oxoglutarate (M00010)
Glycolysis, core module involving three-carbon compounds (M00002)
Pentose phosphate pathway (Pentose phosphate cycle) (M00004)
PRPP biosynthesis, ribose-5P => PRPP (M00005)
Pentose phosphate pathway, oxidative phase, glucose-6P => ribulose-5P (M00006)
Glycolysis (Embden-Meyerhof pathway), glucose => pyruvate (M00001)
Pentose phosphate pathway, non-oxidative phase, fructose-6P => ribose-5P (M00007)
Glycine cleavage system (M00621)
Phosphate acetyltransferase-acetate kinase pathway, acetyl-CoA => acetate (M00579)
Pyruvate oxidation, pyruvate => acetyl-CoA (M00307)
